Arginine and proline metabolism in Streptococcus infantis SK970
Subsystem of AGORA2 Streptococcus infantis SK970, a genome-scale metabolic model of Streptococcus infantis SK970, version 2.01. It holds 11 reactions and 16 genes.

- 5-Deoxyadenosine + Water -> 5-deoxyribose + Adenine in the cytosol. 5-deoxyadenosine nuclosidase, no gene assigned.
- N(2)-acetyl-L-ornithine + Carbamoyl phosphate -> N-Acetyl-L-citrulline + hydrogenphosphate in the cytosol. N-acetylornithine carbamoyltransferase (EC 2.1.3.9), encoded by WP_006154820.1 or HMPREF9954_RS09740.
- L-arginine + proton -> agmatinium(2+) + Carbon dioxide in the cytosol. arginine decarboxylase (EC 4.1.1.19), encoded by WP_006154438.1 or HMPREF9954_RS06610.
- agmatinium(2+) + Water -> N-Carbamoylputrescine + Ammonium in the cytosol. Agmantine deiminase (EC 3.5.3.12), encoded by WP_006154448.1 or HMPREF9954_RS06630.
- 2-Oxoglutarate + erythro-4-hydroxy-L-glutamate(1-) -> 4-hydroxy-2-oxoglutarate(2-) + L-glutamate in the cytosol. L-Erythro-4-Hydroxyglutamate:2-Oxoglutarate Aminotransferase (EC 2.6.1.1), encoded by WP_006154712.1 or HMPREF9954_RS09090.
- gamma-glutamyl-gamma-butyraldehyde + Water + Nicotinamide adenine dinucleotide phosphate <-> gamma-glutamyl-gamma aminobutyric acid + 2 proton + Nicotinamide adenine dinucleotide phosphate - reduced in the cytosol. gamma-glutamyl-gamma aminobutyric acid dehydrogenase (EC 1.2.1.-), encoded by WP_006154196.1 or HMPREF9954_RS07225.
- gamma-glutamyl-gamma-butyraldehyde + Water + Nicotinamide adenine dinucleotide <-> gamma-glutamyl-gamma aminobutyric acid + 2 proton + Nicotinamide adenine dinucleotide - reduced in the cytosol. Gamma-glutamyl-gamma aminobutyric acid dehydrogenase, NAD (EC 1.2.1.-), encoded by WP_006154196.1 or HMPREF9954_RS07225.
- 5-Methylthioadenosine + Water -> 5-Methylthio-D-ribose + Adenine in the cytosol. methylthioadenosine nucleosidase (EC 3.2.2.16), encoded by HMPREF9954_RS06920 and HMPREF9954_RS06920.
- Putrescine + Spermidine <-> trimethylenediaminium + Homospermidine in the cytosol. Spermidine:putrescine 4-aminobutyltransferase, encoded by (HMPREF9954_RS07925 or WP_006154206.1) or WP_025169288.1.
- 2 Putrescine <-> Homospermidine + Ammonium in the cytosol. Putrescine:putrescine 4-aminobutyltransferase (ammonia-forming), encoded by HMPREF9954_RS07925 or WP_006154206.1.
- Water + 2 proton + Urea -> Carbon dioxide + 2 Ammonium in the cytosol. urease (EC 3.5.1.5), encoded by HMPREF9954_RS06635 or WP_006154339.1.